Pseudomonas_SEED_model (Devlin-Moyer/macaw): Pentose phosphate pathway
Organism: Pseudomonas putida KT2440
16 reactions and 22 genes.
The model file names no subsystems; reactions are grouped by the subsystem or pathway that their identifiers have in BiGG, VMH, KEGG or MetaCyc, so a group may be only a fragment of its pathway.

reaction | equation | compartment | EC | gene rule | PMID
ATP:D-ribose 5-phosphotransferase | ATP + D-Ribose ⇌ ADP + H+ + ribose-5-phosphate | cytosol_0 | 2.7.1.15 | PP_2458 | -
D ribose 5 phosphate aldose ketose isomerase | ribose-5-phosphate ⇌ D-Ribulose5-phosphate | cytosol_0 | 5.3.1.6 | PP_5150 | -
D-Ribulose-5-phosphate 3-epimerase | D-Ribulose5-phosphate ⇌ D-Xylulose5-phosphate | cytosol_0 | 5.1.3.1 | PP_0415 or (PP_1782 or PP_0265) | -
Sedoheptulose 7 phosphate D glyceraldehyde 3 phosphate glycolaldehyde transferase | Glyceraldehyde3-phosphate + Sedoheptulose7-phosphate ⇌ ribose-5-phosphate + D-Xylulose5-phosphate | cytosol_0 | 2.2.1.1 | PP_4965 or PP_5367 | -
ATP D ribose 5 phosphate diphosphotransferase | ATP + ribose-5-phosphate ⇌ AMP + H+ + PRPP | cytosol_0 | 2.7.6.1 | PP_0722 | -
ATP R glycerate 2 phosphotransferase | ATP + Glycerate ⇌ ADP + H+ + 2-Phospho-D-glycerate | cytosol_0 | 2.7.1.-, 2.7.1.165, 2.7.1.31 | PP_5357 | -
Deoxyribokinase | ADP + H+ + deoxyribose-5-phosphate ⇌ ATP + Thyminose | cytosol_0 | 2.7.1.15 | PP_2458 | -
beta-D-Glucose-6-phosphate:NADP+ 1-oxoreductase | NADP + beta-D-Glucose 6-phosphate ⇌ NADPH + H+ + 6-phospho-D-glucono-1-5-lactone | cytosol_0 | 1.1.1.49 | PP_5351 or PP_4042 or PP_1022 | -
6-Phospho-D-glucono-1,5-lactone lactonohydrolase | H2O + 6-phospho-D-glucono-1-5-lactone → H+ + 6-Phospho-D-gluconate | cytosol_0 | 3.1.1.31 | PP_1023 | -
6 Phospho D gluconate hydro lyase2 dehydro 3 deoxy 6 phospho D gluconate forming | 6-Phospho-D-gluconate → H2O + 2-Keto-3-deoxy-6-phosphogluconate | cytosol_0 | 4.2.1.12 | PP_1010 | -
2 dehydro 3 deoxy D gluconate 6 phosphate D glyceraldehyde 3 phosphate lyase | 2-Keto-3-deoxy-6-phosphogluconate ⇌ Pyruvate + Glyceraldehyde3-phosphate | cytosol_0 | 4.1.2.-, 4.1.2.14 | PP_1024 and PP_1024 | -
sedoheptulose 7 phosphate D glyceraldehyde 3 phosphate glyceronetransferase | Glyceraldehyde3-phosphate + Sedoheptulose7-phosphate ⇌ D-fructose-6-phosphate + D-Erythrose4-phosphate | cytosol_0 | 2.2.1.2 | PP_2168 | -
6-Phospho-D-gluconate:NADP+ 2-oxidoreductase (decarboxylating) | NADP + 6-Phospho-D-gluconate → NADPH + CO2 + D-Ribulose5-phosphate | cytosol_0 | 1.1.1.351, 1.1.1.44 | PP_4043 | -
ATP:D-Gluconate 6-phosphotransferase | ATP + GLCN ⇌ ADP + H+ + 6-Phospho-D-gluconate | cytosol_0 | 2.7.1.12 | PP_3416 or PP_3416 | -
D-Glucono-1,5-lactone lactonohydrolase | H2O + Gluconolactone → H+ + GLCN | cytosol_0 | 3.1.1.17 | PP_1170 | -
D-Gluconate:(acceptor) 2-oxidoreductase | FAD + H+ + GLCN ⇌ 2-Dehydro-D-gluconate + FADH2 | cytosol_0 | 1.1.99.3 | PP_3383 or PP_3384 or PP_3382 | -